One subsystem of 97253.0 (lanl/friendlyNets), a genome-scale metabolic model of Eubacterium plexicaudatum: 15 reactions and 36 genes.
The model file names no subsystems; reactions are grouped by the subsystem or pathway that their identifiers have in BiGG, VMH, KEGG or MetaCyc, so a group may be only a fragment of its pathway.

1. UDPglucose 4-epimerase, EC 5.1.3.2
   UDP-glucose <-> UDP-galactose  (cytosol)
   Genes: KAI4452790.1 or KAI4445631.1 or KAI4445688.1 or KAI4448772.1 or KAI4445645.1 or KAI4450905.1 or KAI4445594.1 or KAI4446003.1 or KAI4446961.1 or KAI4452607.1 or KAI4449356.1 or KAI4445689.1 or KAI4452788.1 or KAI4445690.1 or KAI4445646.1 or KAI4447390.1 or KAI4448515.1 or KAI4448340.1 or KAI4448773.1

2. UDP-D-galactopyranose furanomutase, EC 5.4.99.9
   UDP-galactose <-> UDP-D-galacto-1,4-furanose  (cytosol)
   Genes: KAI4446281.1

3. UDPglucose:alpha-D-galactose-1-phosphate uridylyltransferase, EC 2.7.7.12
   UDP-glucose + D-Galactose 1-phosphate <-> UDP-galactose + Glucose-1-phosphate  (cytosol)
   Genes: KAI4448584.1

4. Protein-N(pai)-phosphohistidine:sugar N(pai)-phosphotransferase, EC 2.7.1.69
   Dulcose + Protein N-pros-phosphohistidine <-> Protein histidine + Galactitol 1-phosphate  (cytosol)
   Genes: KAI4452669.1 or KAI4452670.1 or KAI4452669.1 or KAI4452670.1 or KAI4452669.1 or KAI4452670.1

5. Galactitol-1-phosphate:NAD oxidoreductase, EC 1.1.1.-, 1.1.1.251
   NAD + Galactitol 1-phosphate <-> NADH + H+ + D-Tagatose 6-phosphate  (cytosol)
   Genes: KAI4450912.1

6. ATP:D-tagatose-6-phosphate 1-phosphotransferase, EC 2.7.1.11, 2.7.1.144, 2.7.1.56
   D-Tagatose 6-phosphate + ATP -> D-Tagatose 1,6-biphosphate + ADP + H+  (cytosol)
   Genes: KAI4450981.1 or KAI4452434.1 or KAI4452435.1

7. N-Acetyl-D-galactosamine 6-phosphate amidohydrolase, EC 3.5.1.25
   N-Acetyl-D-galactosamine 6-phosphate + H2O <-> D-Galactosamine 6-phosphate + Acetate  (cytosol)
   Genes: KAI4446203.1

8. a-galactosidase (stachyose), EC 3.2.1.22
   Stachyose + H2O -> Galactose + Melitose  (cytosol)
   Genes: KAI4445682.1 or KAI4452648.1

9. melibiose galactohydrolase, EC 3.2.1.22
   Melibiose + H2O <-> D-Glucose + Galactose  (cytosol)
   Genes: KAI4445682.1 or KAI4452648.1

10. ATP:D-galactose 1-phosphotransferase, EC 2.7.1.6
   ATP + Galactose -> ADP + H+ + D-Galactose 1-phosphate  (cytosol)
   Genes: KAI4448585.1

11. UTP:alpha-D-galactose-1-phosphate uridylyltransferase, EC 2.7.7.10
   D-Galactose 1-phosphate + UTP -> PPi + UDP-galactose  (cytosol)
   Genes: KAI4448584.1

12. Raffinose galactohydrolase, EC 3.2.1.22
   Melitose + H2O -> Sucrose + Galactose  (cytosol)
   Genes: KAI4445682.1 or KAI4452648.1

13. sucrose glucohydrolase, EC 3.2.1.10, 3.2.1.20, 3.2.1.48
   Sucrose + H2O -> D-Glucose + D-Fructose  (cytosol)
   Genes: KAI4445844.1 or KAI4447315.1

14. Raffinose fructohydrolase, EC 3.2.1.26
   H2O + Melitose -> D-Fructose + Melibiose  (cytosol)
   Genes: KAI4451537.1 or KAI4448238.1 or KAI4451536.1

15. rxn03838, EC 3.2.1.22
   Manninotriose + H2O -> Galactose + Melibiose  (cytosol)
   Genes: KAI4445682.1 or KAI4452648.1

Genes: KAI4450981.1, KAI4452434.1, KAI4452435.1, KAI4452790.1, KAI4445631.1, KAI4445688.1, KAI4448772.1, KAI4445645.1, KAI4450905.1, KAI4445594.1, KAI4446003.1, KAI4446961.1, KAI4452607.1, KAI4449356.1, KAI4445689.1, KAI4452788.1, KAI4445690.1, KAI4445646.1, KAI4447390.1, KAI4448515.1, KAI4448340.1, KAI4448773.1, KAI4445844.1, KAI4447315.1, KAI4446281.1, KAI4452669.1, KAI4452670.1, KAI4445682.1, KAI4452648.1, KAI4450912.1, KAI4448584.1, KAI4446203.1, KAI4451537.1, KAI4448238.1, KAI4451536.1, KAI4448585.1

Subsystem: Galactose metabolism